One subsystem of Marvinbryantia_formatexigens_I_52_DSM_14469 (opencobra/cobratoolbox), a genome-scale metabolic model of Marvinbryantia formatexigens: 17 reactions and 17 genes.

1. aspartate kinase, irreversible
   L-aspartate(1-) + ATP → 4-Phospho-L-aspartate + ADP  (cytosol)
   Genes: 478749.5.peg.1148

2. aspartate-semialdehyde dehydrogenase, EC 1.2.1.11
   L-Aspartate 4-semialdehyde + NADP+ + phosphate ⇌ 4-Phospho-L-aspartate + H+ + NADPH  (cytosol)
   Genes: 478749.5.peg.1768

3. Choline sulfate sulfohydrolase, EC 3.1.6.6
   Choline sulfate + H2O → Choline + H+ + sulfate  (cytosol)
   Genes: 478749.5.peg.3020 or 478749.5.peg.553 or 478749.5.peg.748

4. glycine cleavage complex, EC 2.1.2.10
   S-Aminomethyldihydrolipoylprotein + 5,6,7,8-Tetrahydrofolate → Dihydrolipolprotein + 5,10-Methylenetetrahydrofolate + Ammonium  (cytosol)
   Genes: 478749.5.peg.956

5. Glycine Hydroxymethyltransferase, Reversible, EC 2.1.2.1
   L-serine + 5,6,7,8-Tetrahydrofolate ⇌ Glycine + H2O + 5,10-Methylenetetrahydrofolate  (cytosol)
   Genes: 478749.5.peg.3809

6. Threonine Aldolase
   L-threonine ⇌ acetaldehyde + Glycine  (cytosol)
   Genes: 478749.5.peg.1509

7. homoserine dehydrogenase (NADH)
   L-homoserine + NAD+ ⇌ L-Aspartate 4-semialdehyde + H+ + NADH  (cytosol)
   Genes: 478749.5.peg.3151 or 478749.5.peg.3175

8. homoserine dehydrogenase (NADPH), EC 1.1.1.3
   L-homoserine + NADP+ ⇌ L-Aspartate 4-semialdehyde + H+ + NADPH  (cytosol)
   Genes: 478749.5.peg.3151 or 478749.5.peg.3175

9. homoserine kinase, EC 2.7.1.39
   ATP + L-homoserine → ADP + H+ + O-phosphonato-L-homoserine(2-)  (cytosol)
   Genes: 478749.5.peg.3150 or 478749.5.peg.3415

10. Threonine Synthase, EC 4.2.3.1
   H2O + O-phosphonato-L-homoserine(2-) → phosphate + L-threonine  (cytosol)
   Genes: 478749.5.peg.3240

11. L-threonine dehydrogenase, EC 1.1.1.103
   NAD+ + L-threonine → L-2-amino-3-oxobutanoic acid + H+ + NADH  (cytosol)

12. L-2-amino-3-oxobutanoate decarboxylation (spontaneous), EC 1.1.1.381
   L-2-amino-3-oxobutanoic acid + H+ → ammonioacetone + CO2  (cytosol)

13. aminopropanol dehydrogenase
   ammonioacetone + H+ + NADH → 1-Aminopropan-2-ol + NAD+  (cytosol)

14. L-Threonine Deaminase, EC 4.3.1.19
   L-threonine → 2-Oxobutanoate + Ammonium  (cytosol)
   Genes: 478749.5.peg.1227

15. 3-Phospho-D-glycerateNAD+ 2-oxidoreductase
   3-Phospho-D-glycerate + NAD+ ⇌ 3-phosphonatooxypyruvate(3-) + H+ + NADH  (cytosol)
   Genes: 478749.5.peg.1845 or 478749.5.peg.39

16. Phosphoserine Transaminase, EC 2.6.1.52
   3-phosphonatooxypyruvate(3-) + L-glutamate(1-) → 2-Oxoglutarate + O-Phospho-L-serine  (cytosol)
   Genes: 478749.5.peg.1844

17. Phosphoserine Phosphatase (L-Serine), EC 3.1.3.3
   H2O + O-Phospho-L-serine → phosphate + L-serine  (cytosol)

Subsystem: Glycine, serine, alanine, and threonine metabolism